Vitamin B2 metabolism in Proteus mirabilis PR03
Subsystem of AGORA2 Proteus mirabilis PR03, a genome-scale metabolic model of Proteus mirabilis PR03, version 2.01. It holds 13 reactions and 16 genes.
Reactions are grouped by the subsystem they have in other AGORA2 strains.

1. 3,4-Dihydroxy-2-butanone-4-phosphate synthase, EC 4.1.99.12
   D-ribulose 5-phosphate(2-) -> 3,4-dihydroxy-2-butanone 4-phosphate + Formate + H+  (cytoplasm)
   Genes: 1279010.3.2087_6.peg

2. riboflavin synthase, EC 2.5.1.9
   4-(1-D-Ribitylamino)-5-aminouracil + 3,4-dihydroxy-2-butanone 4-phosphate -> 6,7-Dimethyl-8-(1-D-ribityl)lumazine + 2 H2O + phosphate  (cytoplasm)
   Genes: 1279010.3.2883_8.peg

3. riboflavin synthase, EC 2.5.1.9
   2 6,7-Dimethyl-8-(1-D-ribityl)lumazine -> 4-(1-D-Ribitylamino)-5-aminouracil + Riboflavin  (cytoplasm)
   Genes: 1279010.3.57_10.peg

4. Riboflavin Kinase, EC 2.7.1.26
   ATP + Riboflavin -> ADP + FMN + H+  (cytoplasm)
   Genes: 1279010.3.1553_17_19.peg

5. FMN Adenylyltransferase, EC 2.7.7.2
   ATP + FMN + H+ -> FAD + Diphosphate  (cytoplasm)
   Genes: 1279010.3.1553_17_19.peg

6. diaminohydroxyphosphoribosylaminopryrimidine deaminase (25drapp), EC 3.5.4.26
   2,5-Diamino-6-(ribosylamino)-4-(3H)-pyrimidinone 5-phosphate + H2O + H+ -> 5-Amino-6-(5-phosphoribosylamino)uracil + Ammonium  (cytoplasm)
   Genes: 1279010.3."2706_4.peg or 1279010.3.2882_2_5".peg

7. 5-amino-6-(5-phosphoribosylamino)uracil reductase, EC 1.1.1.193
   5-Amino-6-(5-phosphoribosylamino)uracil + H+ + NADPH -> 5-Amino-6-(5-phosphoribitylamino)uracil + NADP+  (cytoplasm)
   Genes: 1279010.3.2882_2_5.peg

8. pyrimidine phosphatase, EC 3.1.3.-
   5-Amino-6-(5-phosphoribitylamino)uracil + H2O -> 4-(1-D-Ribitylamino)-5-aminouracil + phosphate  (cytoplasm)

9. Ferroxidase, EC 1.16.3.1
   4 Fe2+ + 4 H+ + O2 -> 4 Fe3+ + 2 H2O  (cytoplasm)
   Genes: G420_RS0114400 or G420_RS0117835

10. GTP cyclohydrolase II, EC 3.5.4.25
   GTP + 3 H2O -> 2,5-Diamino-6-hydroxy-4-(5-phosphoribosylamino)-pyrimidine + Formate + 2 H+ + Diphosphate  (cytoplasm)
   Genes: 1279010.3.2648.peg

11. diaminohydroxyphosphoribosylaminopyrimidine deaminase, EC 3.5.4.26
   2,5-Diamino-6-hydroxy-4-(5-phosphoribosylamino)-pyrimidine + H2O + H+ -> 5-Amino-6-(5-phosphoribosylamino)uracil + Ammonium  (cytoplasm)
   Genes: G420_RS0114790 and G420_RS0114790

12. GTP diphosphokinase, EC 2.7.6.5
   ATP + GTP -> AMP + Guanosine 3-diphosphate 5-triphosphate + H+  (cytoplasm)
   Genes: G420_RS0108400 or G420_RS0103380

13. 5-Nucleotidase (dTMP), EC 3.1.3.35, 3.1.3.5, 3.1.3.89
   H2O + NMN -> phosphate + N-Ribosylnicotinamide  (cytoplasm)
   Genes: G420_RS0108010 or G420_RS0113395 or G420_RS0101805